KBase model GCF_000218545.1: Streptomycin biosynthesis
Organism: Cellulomonas gilvus ATCC 13127
6 reactions and 2 genes.
The model file names no subsystems; reactions are grouped by the subsystem or pathway that their identifiers have in BiGG, VMH, KEGG or MetaCyc, so a group may be only a fragment of its pathway.

- H2O + Inositol 3-phosphate → Phosphate + L-Inositol in the cytosol. 1D-myo-Inositol 3-phosphate phosphohydrolase (EC 3.1.3.25), encoded by CELGI_RS07370.
- ATP + D-Glucose ⇌ ADP + H+ + D-glucose-6-phosphate in the cytosol. ATP:D-glucose 6-phosphotransferase (EC 2.7.1.1, 2.7.1.2), encoded by CELGI_RS07250.
- Glucose-1-phosphate + TTP → PPi + dTDPglucose in the cytosol. dTTP:alpha-D-glucose-1-phosphate thymidylyltransferase (EC 2.7.7.24), no gene assigned.
- dTDPglucose → H2O + dTDP-4-oxo-6-deoxy-D-glucose in the cytosol. dTDPglucose 4,6-hydro-lyase (EC 4.2.1.46), no gene assigned.
- dTDP-4-oxo-6-deoxy-D-glucose → dTDP-4-oxo-L-rhamnose in the cytosol. dTDP-4-dehydro-6-deoxy-D-glucose 3,5-epimerase (EC 5.1.3.13), no gene assigned.
- NADPH + H+ + dTDP-4-oxo-L-rhamnose → NADP + dTDP-rhamnose in the cytosol. dTDP-6-deoxy-L-mannose:NADP+ 4-oxidoreductase (EC 1.1.1.133), no gene assigned.

Genes: CELGI_RS07370, CELGI_RS07250